biomass (sysbiolux/ISB705MetabolicNetworkModeling): D-alanine metabolism
Organism: Homo sapiens
3 reactions and 3 genes.

- D-Alanine [cytosol] → D-Alanine [peroxisome]. D-Alanine Transport to Perixosome, no gene assigned. MetaNetX MNXR95702.
- Oxygen + H2O + D-Alanine → Hydrogen peroxide + Pyruvic acid + Ammonia in the peroxisome. "D-Alanine Oxidase, Peroxisomal" (EC 1.4.3.19, 1.4.3.3), encoded by DAO. KEGG R05861; MetaNetX MNXR97134.
- Hydrogen Ion [cytosol] + Pyruvic acid [cytosol] ⇌ Pyruvic acid [peroxisome] + Hydrogen Ion [peroxisome]. Pyruvate Peroxisomal Transport via Proton Symport, encoded by SLC16A1 or SLC16A7. MetaNetX MNXR103385.

Genes: DAO, SLC16A1, SLC16A7